A KEGG organism pathway
Organism: Orbus wheelerorum (Prokaryotes > Bacteria > other Gammaproteobacteria > Orbus)
Genes are placed on KEGG's reference pathway by orthology. The organism may not use every step.

[Reaction sequence 1]
1. Pyruvate => (S)-2-Acetolactate. (S)-2-Acetolactate + CO2 <=> 2 Pyruvate (R00226, EC 2.2.1.6). Catalysed by acetolactate synthase I/II/III large subunit: ilvG (RHO14_03980), ilvI (RHO14_04885), ilvB (RHO14_10705); acetolactate synthase I/III small subunit: ilvN (RHO14_04890), ilvN (RHO14_10710); acetolactate synthase II small subunit: RHO14_03985.
2. (S)-2-Acetolactate <=> 3-Hydroxy-3-methyl-2-oxobutanoic acid (R05071, EC 1.1.1.86). Catalysed by ketol-acid reductoisomerase: ilvC (RHO14_05950).
3. 3-Hydroxy-3-methyl-2-oxobutanoic acid => (R)-2,3-Dihydroxy-3-methylbutanoate. (R)-2,3-Dihydroxy-3-methylbutanoate + NADP+ <=> 3-Hydroxy-3-methyl-2-oxobutanoic acid + NADPH + H+ (R04440, EC 1.1.1.86). Catalysed by ketol-acid reductoisomerase: ilvC.
* Alternative to steps 2-3: (S)-2-Acetolactate => (R)-2,3-Dihydroxy-3-methylbutanoate. (R)-2,3-Dihydroxy-3-methylbutanoate + NADP+ <=> (S)-2-Acetolactate + NADPH + H+ (R04439, EC 1.1.1.86). Catalysed by ketol-acid reductoisomerase: ilvC.
4. (R)-2,3-Dihydroxy-3-methylbutanoate => 3-Methyl-2-oxobutanoic acid. (R)-2,3-Dihydroxy-3-methylbutanoate <=> 3-Methyl-2-oxobutanoic acid + H2O (R04441, EC 4.2.1.9). Catalysed by dihydroxy-acid dehydratase: ilvD (RHO14_03995).
5. 3-Methyl-2-oxobutanoic acid <=> L-Valine. L-Valine + 2-Oxoglutarate <=> 3-Methyl-2-oxobutanoic acid + L-Glutamate (R01214, EC 2.6.1.42). Catalysed by branched-chain amino acid aminotransferase: RHO14_03990.
6. New starting compound: 2-Oxobutanoate => (S)-2-Aceto-2-hydroxybutanoate. Pyruvate + 2-Oxobutanoate <=> (S)-2-Aceto-2-hydroxybutanoate + CO2 (R08648, EC 2.2.1.6). Catalysed by acetolactate synthase I/II/III large subunit: ilvG, ilvI, ilvB; acetolactate synthase I/III small subunit: ilvN; acetolactate synthase II small subunit: RHO14_03985.
7. (S)-2-Aceto-2-hydroxybutanoate <=> (R)-3-Hydroxy-3-methyl-2-oxopentanoate (R05069, EC 1.1.1.86). Catalysed by ketol-acid reductoisomerase: ilvC.
8. (R)-3-Hydroxy-3-methyl-2-oxopentanoate => (R)-2,3-Dihydroxy-3-methylpentanoate. (R)-2,3-Dihydroxy-3-methylpentanoate + NADP+ <=> (R)-3-Hydroxy-3-methyl-2-oxopentanoate + NADPH + H+ (R05068, EC 1.1.1.86). Catalysed by ketol-acid reductoisomerase: ilvC.
9. (R)-2,3-Dihydroxy-3-methylpentanoate => (S)-3-Methyl-2-oxopentanoic acid. (R)-2,3-Dihydroxy-3-methylpentanoate <=> (S)-3-Methyl-2-oxopentanoic acid + H2O (R05070, EC 4.2.1.9). Catalysed by dihydroxy-acid dehydratase: ilvD.
10. (S)-3-Methyl-2-oxopentanoic acid <=> L-Isoleucine. L-Isoleucine + 2-Oxoglutarate <=> (S)-3-Methyl-2-oxopentanoic acid + L-Glutamate (R02199, EC 2.6.1.42). Catalysed by branched-chain amino acid aminotransferase: RHO14_03990.

[Reaction sequence 2]
1. Oxaloacetate + Acetyl-CoA => Citrate. Citrate + CoA <=> Acetyl-CoA + H2O + Oxaloacetate (R00351, EC 2.3.3.5). Catalysed by 2-methylcitrate synthase: RHO14_09560.
2. Citrate => Isocitrate. Citrate <=> cis-Aconitate + H2O (R01325, EC 4.2.1.3). Catalysed by aconitate hydratase A / 2-methylisocitrate dehydratase: RHO14_09570. Then: Isocitrate <=> cis-Aconitate + H2O (R01900, EC 4.2.1.3). Catalysed by aconitate hydratase A / 2-methylisocitrate dehydratase: RHO14_09570. Alternatively: Citrate <=> Isocitrate (R01324, EC 4.2.1.3). Catalysed by aconitate hydratase A / 2-methylisocitrate dehydratase: RHO14_09570.
3. Isocitrate => 2-Oxoglutarate. Isocitrate + NADP+ <=> Oxalosuccinate + NADPH + H+ (R01899, EC 1.1.1.42). Catalysed by isocitrate dehydrogenase: icd (RHO14_09565). Then: Oxalosuccinate <=> 2-Oxoglutarate + CO2 (R00268, EC 1.1.1.42). Catalysed by isocitrate dehydrogenase: icd. Alternatively: Isocitrate + NADP+ <=> 2-Oxoglutarate + CO2 + NADPH + H+ (R00267, EC 1.1.1.42). Catalysed by isocitrate dehydrogenase: icd.

[Reaction sequence 3]
1. L-Glutamate => N-Acetyl-L-glutamate. Acetyl-CoA + L-Glutamate <=> CoA + N-Acetyl-L-glutamate (R00259, EC 2.3.1.1). Catalysed by amino-acid N-acetyltransferase: argA (RHO14_00235).
2. N-Acetyl-L-glutamate => N-Acetyl-L-glutamate 5-phosphate. ATP + N-Acetyl-L-glutamate <=> ADP + N-Acetyl-L-glutamate 5-phosphate (R02649, EC 2.7.2.8). Catalysed by acetylglutamate kinase: argB (RHO14_10020).
3. N-Acetyl-L-glutamate 5-phosphate => N-Acetyl-L-glutamate 5-semialdehyde. N-Acetyl-L-glutamate 5-semialdehyde + Orthophosphate + NADP+ <=> N-Acetyl-L-glutamate 5-phosphate + NADPH + H+ (R03443, EC 1.2.1.38). Catalysed by N-acetyl-gamma-glutamyl-phosphate reductase: argC (RHO14_10025).
4. N-Acetyl-L-glutamate 5-semialdehyde => N-Acetylornithine. N-Acetylornithine + 2-Oxoglutarate <=> N-Acetyl-L-glutamate 5-semialdehyde + L-Glutamate (R02283, EC 2.6.1.11). Catalysed by acetylornithine/N-succinyldiaminopimelate aminotransferase: RHO14_01050.
5. N-Acetylornithine => L-Ornithine. N-Acetylornithine + H2O <=> Acetate + L-Ornithine (R00669, EC 3.5.1.16). Catalysed by acetylornithine deacetylase: argE (RHO14_05845).

[Reaction sequence 4]
1. 3-Methyl-2-oxobutanoic acid + Acetyl-CoA => alpha-Isopropylmalate. alpha-Isopropylmalate + CoA <=> Acetyl-CoA + 3-Methyl-2-oxobutanoic acid + H2O (R01213, EC 2.3.3.13). Catalysed by 2-isopropylmalate synthase: leuA (RHO14_04445).
2. alpha-Isopropylmalate => (2R,3S)-3-Isopropylmalate. alpha-Isopropylmalate <=> 2-Isopropylmaleate + H2O (R03968, EC 4.2.1.33). Catalysed by 3-isopropylmalate/(R)-2-methylmalate dehydratase large subunit: leuC (RHO14_04455); 3-isopropylmalate/(R)-2-methylmalate dehydratase small subunit: leuD (RHO14_04460). Then: (2R,3S)-3-Isopropylmalate <=> 2-Isopropylmaleate + H2O (R04001, EC 4.2.1.33). Catalysed by 3-isopropylmalate/(R)-2-methylmalate dehydratase large subunit: leuC; 3-isopropylmalate/(R)-2-methylmalate dehydratase small subunit: leuD.
3. (2R,3S)-3-Isopropylmalate => 4-Methyl-2-oxopentanoate. (2R,3S)-3-Isopropylmalate + NAD+ <=> (2S)-2-Isopropyl-3-oxosuccinate + NADH + H+ (R04426, EC 1.1.1.85). Catalysed by 3-isopropylmalate dehydrogenase: leuB (RHO14_04450). Then: 4-Methyl-2-oxopentanoate + CO2 <=> (2S)-2-Isopropyl-3-oxosuccinate (R01652). Non-enzymatic.

[Reaction sequence 5 (genes listed for only part of it)]
1. Pyruvate + Thiamin diphosphate => 2-(alpha-Hydroxyethyl)thiamine diphosphate. Pyruvate + Thiamin diphosphate <=> 2-(alpha-Hydroxyethyl)thiamine diphosphate + CO2 (R00014, EC 1.2.4.1, 2.2.1.6). Catalysed by pyruvate dehydrogenase E1 component: aceE (RHO14_09660); acetolactate synthase I/II/III large subunit: ilvG, ilvI, ilvB; acetolactate synthase I/III small subunit: ilvN; acetolactate synthase II small subunit: RHO14_03985.
2. 2-(alpha-Hydroxyethyl)thiamine diphosphate + Enzyme N6-(lipoyl)lysine <=> [Dihydrolipoyllysine-residue acetyltransferase] S-acetyldihydrolipoyllysine + Thiamin diphosphate (R03270, EC 1.2.4.1). Catalysed by pyruvate dehydrogenase E1 component: aceE.
3. [Dihydrolipoyllysine-residue acetyltransferase] S-acetyldihydrolipoyllysine => Acetyl-CoA + Enzyme N6-(dihydrolipoyl)lysine. Reaction R02569. No gene is listed for this step.
* Alternative to steps 1-3: Pyruvate => Acetyl-CoA. Pyruvate + CoA + NAD+ <=> Acetyl-CoA + CO2 + NADH + H+ (R00209, EC 1.2.1.104). Catalysed by pyruvate dehydrogenase E1 component: aceE; dihydrolipoyl dehydrogenase: lpdA (RHO14_09650). Alternatively: 2 Reduced ferredoxin + Acetyl-CoA + CO2 + 2 H+ <=> 2 Oxidized ferredoxin + Pyruvate + CoA (R01196, EC 1.2.7.1). Catalysed by pyruvate-ferredoxin/flavodoxin oxidoreductase: nifJ (RHO14_09075). Alternatively: Pyruvate + CoA + Oxidized flavodoxin <=> Acetyl-CoA + CO2 + Reduced flavodoxin (R10866, EC 1.2.8.1). Catalysed by pyruvate-ferredoxin/flavodoxin oxidoreductase: nifJ.
4. Enzyme N6-(dihydrolipoyl)lysine => Enzyme N6-(lipoyl)lysine. Enzyme N6-(dihydrolipoyl)lysine + NAD+ <=> Enzyme N6-(lipoyl)lysine + NADH + H+ (R07618, EC 1.8.1.4). Catalysed by dihydrolipoyl dehydrogenase: lpdA.

[Reaction sequence 6 (genes listed for only part of it)]
1. L-Aspartate => 4-Phospho-L-aspartate. ATP + L-Aspartate <=> ADP + 4-Phospho-L-aspartate (R00480, EC 2.7.2.4). Catalysed by aspartate kinase: lysC (RHO14_10440).
2. 4-Phospho-L-aspartate => L-Aspartate 4-semialdehyde. L-Aspartate 4-semialdehyde + Orthophosphate + NADP+ <=> 4-Phospho-L-aspartate + NADPH + H+ (R02291, EC 1.2.1.11). Catalysed by aspartate-semialdehyde dehydrogenase: asd (RHO14_00430).
3. L-Aspartate 4-semialdehyde => L-2,4-Diaminobutanoate. L-Glutamate + L-Aspartate 4-semialdehyde <=> 2-Oxoglutarate + L-2,4-Diaminobutanoate (R06977, EC 2.6.1.76). Catalysed by diaminobutyrate-2-oxoglutarate transaminase: RHO14_07310.
4. L-2,4-Diaminobutanoate => N(gamma)-Acetyldiaminobutyrate. Reaction R06978. No gene is listed for this step.
5. N(gamma)-Acetyldiaminobutyrate => Ectoine. Reaction R06979. No gene is listed for this step.

[Reaction sequence 7 (genes listed for only part of it)]
1. Pyruvate => (R)-2-Methylmalate. Reaction R07399. No gene is listed for this step.
2. (R)-2-Methylmalate => 2-Methylmaleate. (R)-2-Methylmalate <=> 2-Methylmaleate + H2O (R03896, EC 4.2.1.35). Catalysed by 3-isopropylmalate/(R)-2-methylmalate dehydratase large subunit: leuC; 3-isopropylmalate/(R)-2-methylmalate dehydratase small subunit: leuD.
3. 2-Methylmaleate => D-erythro-3-Methylmalate. 2-Methylmaleate + H2O <=> D-erythro-3-Methylmalate (R03898, EC 4.2.1.35). Catalysed by 3-isopropylmalate/(R)-2-methylmalate dehydratase large subunit: leuC; 3-isopropylmalate/(R)-2-methylmalate dehydratase small subunit: leuD.
4. D-erythro-3-Methylmalate => 2-Oxobutanoate. 2-Oxobutanoate + CO2 + NADH + H+ <=> D-erythro-3-Methylmalate + NAD+ (R00994, EC 1.1.1.85). Catalysed by 3-isopropylmalate dehydrogenase: leuB.

[Further reactions]
* 2-Oxoglutarate <=> L-Glutamate. L-Alanine + 2-Oxoglutarate <=> Pyruvate + L-Glutamate (R00258, EC 2.6.1.2). Catalysed by alanine-synthesizing transaminase: RHO14_02540.
* Links 2-Oxoglutarate + L-Phenylalanine and L-Glutamate + Phenylpyruvate. L-Phenylalanine + 2-Oxoglutarate <=> Phenylpyruvate + L-Glutamate (R00694, EC 2.6.1.1). Catalysed by aspartate aminotransferase: RHO14_00295.
* Links 2-Oxoglutarate + L-Tyrosine and L-Glutamate + 3-(4-Hydroxyphenyl)pyruvate. L-Tyrosine + 2-Oxoglutarate <=> 3-(4-Hydroxyphenyl)pyruvate + L-Glutamate (R00734, EC 2.6.1.1). Catalysed by aspartate aminotransferase: RHO14_00295.
* 2-Oxoglutarate => Succinyl-CoA. 2-Oxoglutarate + CoA + NAD+ <=> Succinyl-CoA + CO2 + NADH + H+ (R08549, EC 1.2.1.105). Catalysed by dihydrolipoyl dehydrogenase: lpdA.
* 2-Oxoadipate => Glutaryl-CoA. 2-Oxoadipate + CoA + NAD+ <=> Glutaryl-CoA + CO2 + NADH + H+ (R01933, EC 1.2.1.-). Catalysed by dihydrolipoyl dehydrogenase: lpdA.
* 2-Oxoadipate <=> L-2-Aminoadipate. L-2-Aminoadipate + 2-Oxoglutarate <=> 2-Oxoadipate + L-Glutamate (R01939, EC 2.6.1.39). Catalysed by 2-aminoadipate transaminase: RHO14_10770.
* 3-Methyl-2-oxobutanoic acid => 2-Methylpropanoyl-CoA. 3-Methyl-2-oxobutanoic acid + CoA + NAD+ <=> 2-Methylpropanoyl-CoA + CO2 + NADH + H+ (R01210, EC 1.2.1.25). Catalysed by dihydrolipoyl dehydrogenase: lpdA.
* 2-Oxobutanoate <=> (S)-2-Aminobutanoate. (S)-2-Aminobutanoate + 2-Oxoglutarate <=> 2-Oxobutanoate + L-Glutamate (R10991, EC 2.6.1.42). Catalysed by branched-chain amino acid aminotransferase: RHO14_03990.
* (S)-3-Methyl-2-oxopentanoic acid => (S)-2-Methylbutanoyl-CoA. (S)-3-Methyl-2-oxopentanoic acid + CoA + NAD+ <=> (S)-2-Methylbutanoyl-CoA + CO2 + NADH + H+ (R03171, EC 1.2.1.25). Catalysed by dihydrolipoyl dehydrogenase: lpdA.
* Oxaloacetate <=> L-Aspartate. L-Aspartate + 2-Oxoglutarate <=> Oxaloacetate + L-Glutamate (R00355, EC 2.6.1.1). Catalysed by aspartate aminotransferase: RHO14_00295.
* alpha-Isopropylmalate => (2R,3S)-3-Isopropylmalate. (2R,3S)-3-Isopropylmalate <=> alpha-Isopropylmalate (R10170, EC 4.2.1.33). Catalysed by 3-isopropylmalate/(R)-2-methylmalate dehydratase large subunit: leuC; 3-isopropylmalate/(R)-2-methylmalate dehydratase small subunit: leuD.
* (2R,3S)-3-Isopropylmalate => 4-Methyl-2-oxopentanoate. (2R,3S)-3-Isopropylmalate + NAD+ <=> 4-Methyl-2-oxopentanoate + CO2 + NADH + H+ (R10052, EC 1.1.1.85). Catalysed by 3-isopropylmalate dehydrogenase: leuB.
* 4-Methyl-2-oxopentanoate <=> L-Leucine. L-Leucine + 2-Oxoglutarate <=> 4-Methyl-2-oxopentanoate + L-Glutamate (R01090, EC 2.6.1.42). Catalysed by branched-chain amino acid aminotransferase: RHO14_03990.
* 4-Methyl-2-oxopentanoate => 3-Methylbutanoyl-CoA. 4-Methyl-2-oxopentanoate + CoA + NAD+ <=> 3-Methylbutanoyl-CoA + CO2 + NADH + H+ (R01651, EC 1.2.1.25). Catalysed by dihydrolipoyl dehydrogenase: lpdA.
* L-Alanine <=> Pyruvate. L-Alanine + Glyoxylate <=> Pyruvate + Glycine (R00369, EC 2.6.1.-). Catalysed by 2-aminoadipate transaminase: RHO14_10770.
* 2-(2'-Methylthio)ethylmalic acid <=> 3-(2'-Methylthio)ethylmalic acid (R08620, EC 4.2.1.170). Catalysed by 3-isopropylmalate/(R)-2-methylmalate dehydratase large subunit: leuC.
* Links 2-Oxo-5-methylthiopentanoic acid and Homomethionine. 2-Oxo-5-methylthiopentanoic acid + L-Amino acid <=> Homomethionine + 2-Oxo acid (R08622, EC 2.6.1.-). Catalysed by branched-chain amino acid aminotransferase: RHO14_03990.
* 2-(3'-Methylthio)propylmalic acid <=> 3-(3'-Methylthio)propylmalic acid (R08624, EC 4.2.1.170). Catalysed by 3-isopropylmalate/(R)-2-methylmalate dehydratase large subunit: leuC.
* Links 2-Oxo-6-methylthiohexanoic acid and Dihomomethionine. 2-Oxo-6-methylthiohexanoic acid + L-Amino acid <=> Dihomomethionine + 2-Oxo acid (R08626, EC 2.6.1.-). Catalysed by branched-chain amino acid aminotransferase: RHO14_03990.
* 2-(4'-Methylthio)butylmalic acid <=> 3-(4'-Methylthio)butylmalic acid (R08628, EC 4.2.1.170). Catalysed by 3-isopropylmalate/(R)-2-methylmalate dehydratase large subunit: leuC.
* 2-(5'-Methylthio)pentylmalic acid <=> 3-(5'-Methylthio)pentylmalic acid (R08634, EC 4.2.1.170). Catalysed by 3-isopropylmalate/(R)-2-methylmalate dehydratase large subunit: leuC.
* 2-(6'-Methylthio)hexylmalic acid <=> 3-(6'-Methylthio)hexylmalic acid (R08641, EC 4.2.1.170). Catalysed by 3-isopropylmalate/(R)-2-methylmalate dehydratase large subunit: leuC.
* 2-(7'-Methylthio)heptylmalic acid <=> 3-(7'-Methylthio)heptylmalic acid (R08645, EC 4.2.1.170). Catalysed by 3-isopropylmalate/(R)-2-methylmalate dehydratase large subunit: leuC.

The pathway described above: 2-Oxocarboxylic acid metabolism - Orbus wheelerorum
KEGG pathway owh01210
Class: Pathway map

[Modules complete in this genome]
* Valine/isoleucine biosynthesis, pyruvate => valine / 2-oxobutanoate => isoleucine (M00019)
* Ornithine biosynthesis, glutamate => ornithine (M00028)
* Citrate cycle, first carbon oxidation, oxaloacetate => 2-oxoglutarate (M00010)
* Leucine biosynthesis, 2-oxoisovalerate => 2-oxoisocaproate (M00432)
* Pyruvate oxidation, pyruvate => acetyl-CoA (M00307)
